Pyruvate metabolism in Pseudomonas aeruginosa
Subsystem of Pseudomonas_aeruginosa_RMI_SEED_model (liaochen1988/Source_code_for_Pseudomonas_Metabolomics_Paper), a genome-scale metabolic model of Pseudomonas aeruginosa. It holds 15 reactions and 19 genes.
The model file names no subsystems; reactions are grouped by the subsystem or pathway that their identifiers have in BiGG, VMH, KEGG or MetaCyc, so a group may be only a fragment of its pathway.

reaction | equation | compartment | EC | gene rule | PMID
rxn01053_c0: (S)-lactaldehyde:NAD+ oxidoreductase | H2O + NAD + L-Lactaldehyde ⇌ NADH + 2 H+ + L-Lactate | cytosol_0 | 1.2.1.-, 1.2.1.21, 1.2.1.22 | fig|287.6626.peg.5073 | -
rxn00145_c0: (S)-Lactate:ferricytochrome-c 2-oxidoreductase | 2 Cytochrome c3+ + L-Lactate ⇌ Pyruvate + 2 H+ + 2 Cytochrome c2+ | cytosol_0 | 1.1.2.3 | fig|287.6626.peg.3016 or fig|287.6626.peg.5661 | -
rxn00146_c0: Lactate ferricytochrome c 2 oxidoreductase | 2 Cytochrome c3+ + D-Lactate ⇌ Pyruvate + 2 H+ + 2 Cytochrome c2+ | cytosol_0 | 1.1.2.4 | fig|287.6626.peg.5169 | -
rxn00149_c0: Pyruvaldehyde:NAD+ oxidoreductase | H2O + NAD + 2-Oxopropanal ⇌ NADH + Pyruvate + 2 H+ | cytosol_0 | 1.2.1.22, 1.2.1.23, 1.2.1.3 | fig|287.6626.peg.4824 or fig|287.6626.peg.3812 | -
rxn00147_c0: ATP:pyruvate,water phosphotransferase | H2O + ATP + Pyruvate → Phosphate + AMP + Phosphoenolpyruvate + 3 H+ | cytosol_0 | 2.7.9.2 | fig|287.6626.peg.4300 | -
rxn00251_c0: phosphate oxaloacetate carboxy lyase adding phosphatephosphoenolpyruvate forming | Phosphate + Oxaloacetate + H+ ⇌ H2O + CO2 + Phosphoenolpyruvate | cytosol_0 | 4.1.1.31 | fig|287.6626.peg.1369 | -
rxn00500_c0: Lactate NAD oxidoreductase | NAD + D-Lactate ⇌ NADH + Pyruvate + H+ | cytosol_0 | 1.1.1.28 | fig|287.6626.peg.5169 or fig|287.6626.peg.5169 | -
rxn01273_c0: Lactaldehyde NAD 2 oxidoreductase | H2O + NAD + D-Lactaldehyde ⇌ NADH + 2 H+ + D-Lactate | cytosol_0 | 1.2.1.23 | fig|287.6626.peg.3812 or fig|287.6626.peg.4824 | -
rxn00230_c0: diphosphate acetate phosphotransferase | PPi + Acetate ⇌ Phosphate + Acetylphosphate | cytosol_0 | 2.7.2.12 | fig|287.6626.peg.6088 | -
rxn01274_c0: S Lactoylglutathione hydrolase | H2O + (R)-S-Lactoylglutathione → GSH + H+ + D-Lactate | cytosol_0 | 3.1.2.6 | fig|287.6626.peg.4251 | -
rxn01834_c0: S Lactoylglutathione methylglyoxal lyase isomerizing | (R)-S-Lactoylglutathione ⇌ GSH + 2-Oxopropanal | cytosol_0 | 4.4.1.5 | fig|287.6626.peg.2367 or fig|287.6626.peg.6016 or fig|287.6626.peg.5534 or fig|287.6626.peg.1616 | -
rxn00330_c0: acetyl CoA glyoxylate C acetyltransferase thioester hydrolysing carboxymethyl forming | H2O + Acetyl-CoA + Glyoxalate → CoA + H+ + L-Malate | cytosol_0 | 2.3.3.9, 4.1.3.2 | fig|287.6626.peg.513 | -
rxn00935_c0: (S)-Malate:(acceptor) oxidoreductase | FAD + H+ + L-Malate ⇌ Oxaloacetate + FADH2 | cytosol_0 | 1.1.5.4 | fig|287.6626.peg.1669 or fig|287.6626.peg.3761 | -
rxn00159_c0: S malate NAD oxidoreductase decarboxylating | NAD + L-Malate → NADH + CO2 + Pyruvate | cytosol_0 | 1.1.1.38, 1.1.1.39 | fig|287.6626.peg.1649 | -
rxn00161_c0: (S)-Malate:NADP+ oxidoreductase(oxaloacetate-decarboxylating) | NADP + L-Malate → NADPH + CO2 + Pyruvate | cytosol_0 | 1.1.1.40 | fig|287.6626.peg.5951 | -

Genes: fig|287.6626.peg.1669, fig|287.6626.peg.3761, fig|287.6626.peg.5169, fig|287.6626.peg.4824, fig|287.6626.peg.3812, fig|287.6626.peg.4300, fig|287.6626.peg.1369, fig|287.6626.peg.3016, fig|287.6626.peg.5661, fig|287.6626.peg.5073, fig|287.6626.peg.1649, fig|287.6626.peg.6088, fig|287.6626.peg.5951, fig|287.6626.peg.4251, fig|287.6626.peg.513, fig|287.6626.peg.2367, fig|287.6626.peg.6016, fig|287.6626.peg.5534, fig|287.6626.peg.1616